Path2Models BMID000000142681: beta-Alanine metabolism
Organism: Escherichia coli (strain ATCC 33849 / DSM 4235 / NCIB 12045 / K12 / DH1)
11 reactions and 20 genes.
The model assigns no subsystems; reactions are grouped by the KEGG pathway of their KEGG reaction, so a group may be only a fragment of its pathway. Arrows are two-way because the pipeline did not curate directions.

reaction | equation | compartment | EC | gene rule | PMID
MNXR337_i: 4-aminobutanal:NAD+ 1-oxidoreductase | H2O + 4-ammoniobutanal + NAD(+) <-> 2 H(+) + NADH(2-) + 4-aminobutanoate | intracellular | 1.2.1.-, 1.2.1.19, 1.2.1.3 | ECDH1ME8569_1387 or MetaCyc_GJMW_2249_MONOMER | -
MNXR4895_i: S-adenosylmethioninamine:spermidine 3-aminopropyltransferase | H(+) + 5'-S-methyl-5'-thioadenosine + spermine(4+) <-> spermidine(3+) + S-adenosylmethioninaminium | intracellular | 2.5.1.16, 2.5.1.22 | ECDH1ME8569_0115 | -
MNXR4458_i: 3-Hydroxypropionyl-CoA hydro-lyase | H2O + acryloyl-CoA(4-) <-> 3-hydroxypropanoyl-CoA(4-) | intracellular | 4.2.1.116, 4.2.1.17 | ECDH1ME8569_1337 or ECDH1ME8569_2279 or ECDH1ME8569_3723 | -
MNXR32735_i: beta-alanine:2-oxoglutarate aminotransferase | 3-oxopropanoate + L-glutamate <-> beta-alanine zwitterion + 2-oxoglutarate | intracellular | 2.6.1.19, 2.6.1.55 | ECDH1ME8569_1244 or ECDH1ME8569_2578 or MetaCyc_GJMW_1046_MONOMER or MetaCyc_GJMW_2391_MONOMER | -
MNXR4088_i: (R)-Pantoate:beta-alanine ligase (AMP-forming) | H(+) + diphosphate(3-) + AMP + (R)-pantothenate <-> beta-alanine zwitterion + ATP + (R)-pantoate | intracellular | 6.3.2.1 | ECDH1ME8569_0127 or MetaCyc_GJMW_3547_MONOMER | -
MNXR855_i: L-aspartate 1-carboxy-lyase (beta-alanine-forming) | H(+) + L-aspartate(1-) <-> CO(2) + beta-alanine zwitterion | intracellular | 4.1.1.11, 4.1.1.15 | ECDH1ME8569_1436 or ECDH1ME8569_3396 or ECDH1ME8569_0125 or MetaCyc_GJMW_3549_MONOMER | -
MNXR738_i: L-Alanine:3-oxopropanoate aminotransferase | 3-oxopropanoate + L-alanine zwitterion <-> beta-alanine zwitterion + pyruvate | intracellular | 2.6.1.18 | ECDH1ME8569_1244 or ECDH1ME8569_2578 | -
MNXR5290_i: N-Carbamoyl-beta-alanine amidohydrolase | 2 H(+) + H2O + N-carbamoyl-beta-alaninate <-> CO(2) + beta-alanine zwitterion + NH4(+) | intracellular | 3.5.1.6 | - | -
MNXR17_i: primary-amine oxidase | H2O + propane-1,3-diamine + dioxygen <-> NH4(+) + hydrogen peroxide + 3-ammoniopropanal | intracellular | 1.4.3.21, 1.4.3.22, 1.4.3.6 | ECDH1ME8569_1331 | -
MNXR1810_i: 5,6-Dihydrouracil:NADP+ oxidoreductase | H(+) + uracil + NADPH <-> NADP(+) + 5,6-dihydrouracil | intracellular | 1.3.1.1, 1.3.1.2 | MetaCyc_GJMW_1548_MONOMER | -
MNXR1580_i: 5,6-Dihydrouracil amidohydrolase | H2O + 5,6-dihydrouracil <-> H(+) + N-carbamoyl-beta-alaninate | intracellular | 3.5.2.2 | ECDH1ME8569_2776 or MetaCyc_GJMW_835_MONOMER | -